A KEGG organism pathway
Organism: Methanosarcina mazei S-6 (Prokaryotes > Archaea > Methanobacteriota > Methanosarcina)
The steps and any description are KEGG's general ones. This genome's genes are matched to them by orthology.

Reactions
L-Aspartate => 4-Phospho-L-aspartate. ATP + L-Aspartate <=> ADP + 4-Phospho-L-aspartate (R00480, EC 2.7.2.4). Catalysed by aspartate kinase: MSMAS_3246.
Pyruvate + L-Aspartate 4-semialdehyde => (2S,4S)-4-Hydroxy-2,3,4,5-tetrahydrodipicolinate. L-Aspartate 4-semialdehyde + Pyruvate <=> (2S,4S)-4-Hydroxy-2,3,4,5-tetrahydrodipicolinate + H2O (R10147, EC 4.3.3.7). Catalysed by 4-hydroxy-tetrahydrodipicolinate synthase: MSMAS_0111.
(2S,4S)-4-Hydroxy-2,3,4,5-tetrahydrodipicolinate => 2,3,4,5-Tetrahydrodipicolinate. 2,3,4,5-Tetrahydrodipicolinate + NAD+ + H2O <=> (2S,4S)-4-Hydroxy-2,3,4,5-tetrahydrodipicolinate + NADH + H+ (R04198, EC 1.17.1.8). Catalysed by 4-hydroxy-tetrahydrodipicolinate reductase: MSMAS_0110.
(2S,4S)-4-Hydroxy-2,3,4,5-tetrahydrodipicolinate => 2,3,4,5-Tetrahydrodipicolinate. 2,3,4,5-Tetrahydrodipicolinate + NADP+ + H2O <=> (2S,4S)-4-Hydroxy-2,3,4,5-tetrahydrodipicolinate + NADPH + H+ (R04199, EC 1.17.1.8). Catalysed by 4-hydroxy-tetrahydrodipicolinate reductase: MSMAS_0110.

Other genes on the map
MSMAS_3051: Aspartate-semialdehyde dehydrogenase [K00133; EC 1.2.1.11]

This pathway is Monobactam biosynthesis - Methanosarcina mazei S-6.
KEGG pathway mmj00261
Class: Metabolism > Biosynthesis of other secondary metabolites

Monobactams are beta-lactam antibiotics containing a monocyclic beta-lactam nucleus, which is structurally different from penicillin and cephalosporin core structures with another fused ring. This diagram shows biosynthesis of nocardicin A, a naturally occurring monobactam, via the pentapeptide formed by condensation of L-4-hydroxyphenylglycine (L-pHPG), L-arginine and L-serine. Other naturally occurring monobactams are also shown but the biosynthetic pathway is not yet fully characterized. Sulfazecin and other 3-aminomonobactamic acid derivatives are derived from serine or threonine, and tabtoxinine-beta-lactam is a phytotoxin. Aztreonam, a synthetic monobactam originally isolated as SQ 26,180 from Chromobacterium violaceum, is the first clinically used monobactam.
